Butanoate metabolism in Clostridium celatum
Subsystem of 36834.0 (lanl/friendlyNets), a genome-scale metabolic model of Clostridium celatum. It holds 3 reactions and 3 genes.
The model file names no subsystems; reactions are grouped by the subsystem or pathway that their identifiers have in BiGG, VMH, KEGG or MetaCyc, so a group may be only a fragment of its pathway.

1. rxn02527 (rxn02527_c0), EC 1.1.1.-
   Butanal + NADH + H+ <=> n-Butanol + NAD  (cytosol)
   Genes: MCE9656043.1

2. butanoyl-CoA:phosphate butanoyltransferase (rxn00871_c0), EC 2.3.1.19
   Phosphate + Butyryl-CoA <=> Butanoylphosphate + CoA  (cytosol)
   Genes: MCE9654874.1

3. ATP:butanoate 1-phosphotransferase (rxn01236_c0), EC 2.7.2.7
   Butyrate + ATP <=> ADP + Butanoylphosphate  (cytosol)
   Genes: MCE9654875.1